One subsystem of GCF_027687515.1 (pascalaldo/bigg_models_data), a genome-scale metabolic model of an organism or community that the file does not name: 5 reactions.
The model file names no subsystems; reactions are grouped by the subsystem or pathway that their identifiers have in BiGG, VMH, KEGG or MetaCyc, so a group may be only a fragment of its pathway.

1. Dehydroshikimate dehydratase, EC 4.2.1.118
   3-Dehydroshikimate → 3,4-Dihydroxybenzoate + H2O  (cytosol)
   Rhea 24848, 24849; KEGG R01627; MetaNetX MNXR97453

2. Protocatechuate 3 4 dioxygenase, EC 1.13.11.3
   3,4-Dihydroxybenzoate + O2 → Cis,cis-Butadiene-1,2,4-tricarboxylate + 2 H+  (cytosol)
   Rhea 10084, 10085; KEGG R01631; MetaNetX MNXR102399

3. 3 carboxy cis cis muconate cycloisomerase, EC 5.5.1.2
   Cis,cis-Butadiene-1,2,4-tricarboxylate + H+ → 4-Carboxymuconolactone  (cytosol)
   Rhea 23656, 23657; KEGG R03307; MetaNetX MNXR101765

4. 3-oxoadipate enol-lactone hydrolase, EC 3.1.1.24
   5-Oxo-4,5-dihydrofuran-2-acetate + H2O → 3-Oxoadipate + H+  (cytosol)
   Rhea 10184, 10185; KEGG R02991; MetaNetX MNXR102247

5. 3-oxoadipate CoA-transferase, EC 2.8.3.6
   3-Oxoadipate + Succinyl-CoA → 3-Oxoadipyl-CoA + Succinate  (cytosol)
   Rhea 12048, 12049; KEGG R02990; MetaNetX MNXR94940

Subsystem: Aromatic Compounds Degradation, B Ketoadipate pathway